A KEGG organism pathway
Organism: Zymomonas mobilis subsp. mobilis ATCC 10988 (Prokaryotes > Bacteria > Alphaproteobacteria > Zymomonas)
Genes are placed on KEGG's reference pathway by orthology. The organism may not use every step.

Reactions:
* di-trans,poly-cis-Undecaprenyl diphosphate => di-trans,poly-cis-Undecaprenyl phosphate. di-trans,poly-cis-Undecaprenyl diphosphate + H2O <=> di-trans,poly-cis-Undecaprenyl phosphate + Orthophosphate (R05627, EC 3.6.1.27). Catalysed by undecaprenyl-diphosphatase: Zmob_0210; undecaprenyl-diphosphatase: Zmob_1038.

This pathway is Teichoic acid biosynthesis - Zymomonas mobilis subsp. mobilis ATCC 10988.
KEGG pathway zmm00552
Class: Metabolism > Glycan biosynthesis and metabolism

Teichoic acids (TAs) are a class of cell surface glycopolymers found in the cell wall of Gram-positive bacteria. They are anionic polymers consisting of glycerol phosphate (GroP) or ribitol phosphate (RboP) repeat units linked by phosphodiester bonds. There are two types of teichoic acids: wall teichoic acid (WTA), which is attached to peptidoglycan by a disaccharide linkage unit, and lipoteichoic acid (LTA), which is attached to the plasma membrane by the Glc-DAG anchor. The repat units of both WTA and LTA may further be modified by glycosyl residues and/or D-alanine esters, generating structural variations.
